Cysteine and methionine metabolism - Sphingobium fuliginis ATCC 27551
KEGG pathway sufl00270
Organism: Sphingobium fuliginis ATCC 27551 (Prokaryotes > Bacteria > Alphaproteobacteria > Sphingobium)
Genes are placed on KEGG's reference pathway by orthology. The organism may not use every step.
Only part of this genome's gene assignments is listed here.
Class: Metabolism > Amino acid metabolism

Cysteine and methionine are sulfur-containing amino acids. Cysteine is synthesized from serine through different pathways in different organism groups. In bacteria and plants, cysteine is converted from serine (via acetylserine) by transfer of hydrogen sulfide. In animals, methionine-derived homocysteine is used as sulfur source and its condensation product with serine (cystathionine) is converted to cysteine. Cysteine is metabolized to pyruvate in multiple routes. Methionine is an essential amino acid, which animals cannot synthesize. In bacteria and plants, methionine is synthesized from aspartate. S-Adenosylmethionine (SAM), synthesized from methionine and ATP, is a methyl group donor in many important transfer reactions including DNA methylation for regulation of gene expression. SAM may also be used to regenerate methionine in the methionine salvage pathway.

Methionine degradation (module M00035, partly present)
(1) L-Methionine => S-Adenosyl-L-methionine. Reaction R00177.
(2) S-Adenosyl-L-methionine => S-Adenosyl-L-homocysteine. S-Adenosyl-L-methionine + DNA cytosine <=> S-Adenosyl-L-homocysteine + 5-Methylcytosine in DNA (R04858, EC 2.1.1.37). Catalysed by DNA (cytosine-5)-methyltransferase 1: FIL70_07685.
(3) S-Adenosyl-L-homocysteine => L-Homocysteine. S-Adenosyl-L-homocysteine + H2O <=> Adenosine + L-Homocysteine (R00192, EC 3.13.2.1). Catalysed by adenosylhomocysteinase: FIL70_07275.
(4) L-Serine + L-Homocysteine => L-Cystathionine. Reaction R01290.

Further reactions
5'-Methylthioadenosine => 5-Methylthio-D-ribose. 5'-Methylthioadenosine + H2O <=> Adenine + 5-Methylthio-D-ribose (R01401, EC 3.2.2.9). Catalysed by adenosylhomocysteine nucleosidase: FIL70_13500.
5-Methylthio-D-ribose => S-Methyl-5-thio-D-ribose 1-phosphate. ATP + 5-Methylthio-D-ribose <=> ADP + S-Methyl-5-thio-D-ribose 1-phosphate (R04143, EC 2.7.1.100). Catalysed by 5-methylthioribose kinase: mtnK (FIL70_21220).
5'-Methylthioadenosine => S-Methyl-5-thio-D-ribose 1-phosphate. 5'-Methylthioadenosine + Orthophosphate <=> Adenine + S-Methyl-5-thio-D-ribose 1-phosphate (R01402, EC 2.4.2.28). Catalysed by purine-nucleoside/S-methyl-5'-thioadenosine phosphorylase / adenosine deaminase: pgeF (FIL70_15995).
S-Methyl-5-thio-D-ribose 1-phosphate <=> S-Methyl-5-thio-D-ribulose 1-phosphate (R04420, EC 5.3.1.23). Catalysed by methylthioribose-1-phosphate isomerase: mtnA (FIL70_21225).
S-Methyl-5-thio-D-ribulose 1-phosphate => 2,3-Diketo-5-methylthiopentyl-1-phosphate. S-Methyl-5-thio-D-ribulose 1-phosphate <=> 2,3-Diketo-5-methylthiopentyl-1-phosphate + H2O (R07392, EC 4.2.1.109). Catalysed by methylthioribulose-1-phosphate dehydratase: mtnB (FIL70_21205).
2,3-Diketo-5-methylthiopentyl-1-phosphate => 1,2-Dihydroxy-5-(methylthio)pent-1-en-3-one. 2,3-Diketo-5-methylthiopentyl-1-phosphate + H2O <=> 1,2-Dihydroxy-5-(methylthio)pent-1-en-3-one + Orthophosphate (R07395, EC 3.1.3.77). Catalysed by enolase-phosphatase E1: mtnC (FIL70_21215).
O-Succinyl-L-homoserine => L-Cystathionine. O-Succinyl-L-homoserine + L-Cysteine <=> L-Cystathionine + Succinate (R03260, EC 2.5.1.48). Catalysed by cystathionine gamma-synthase: metB (FIL70_23740), metB (FIL70_24755).
L-Cystathionine => L-Homocysteine. L-Cystathionine + H2O <=> L-Homocysteine + Ammonia + Pyruvate (R01286, EC 4.4.1.13). Catalysed by cysteine-S-conjugate beta-lyase: metC (FIL70_18005).
S-Adenosyl-L-homocysteine => S-Ribosyl-L-homocysteine. S-Adenosyl-L-homocysteine + H2O <=> S-Ribosyl-L-homocysteine + Adenine (R00194, EC 3.2.2.9). Catalysed by adenosylhomocysteine nucleosidase: FIL70_13500.
O-Acetyl-L-serine + Hydrogen sulfide => L-Cysteine. O-Acetyl-L-serine + Hydrogen sulfide <=> L-Cysteine + Acetate (R00897, EC 2.5.1.47). Catalysed by cysteine synthase: FIL70_12500, FIL70_20190.
O-Acetyl-L-homoserine => L-Homocysteine. O-Acetyl-L-homoserine + Thiosulfate + Thioredoxin + H+ <=> L-Homocysteine + Sulfite + Thioredoxin disulfide + Acetate (R02026). Catalysed by cystathionine gamma-synthase: metB.
O-Acetyl-L-homoserine => L-Cystathionine. O-Acetyl-L-homoserine + L-Cysteine <=> L-Cystathionine + Acetate (R03217, EC 2.5.1.48). Catalysed by cystathionine gamma-synthase: metB.
O-Succinyl-L-homoserine => 2-Oxobutanoate. O-Succinyl-L-homoserine + H2O <=> 2-Oxobutanoate + Succinate + Ammonia (R00999, EC 2.5.1.48). Catalysed by cystathionine gamma-synthase: metB.
O-Succinyl-L-homoserine => L-Homocysteine. O-Succinyl-L-homoserine + Hydrogen sulfide <=> L-Homocysteine + Succinate (R01288, EC 2.5.1.48, 2.5.1.-). Catalysed by cystathionine gamma-synthase: metB; O-succinylhomoserine sulfhydrylase: metZ (FIL70_03380).
L-Cysteine <=> Pyruvate. L-Cysteine + H2O <=> Hydrogen sulfide + Pyruvate + Ammonia (R00782, EC 4.4.1.13). Catalysed by cysteine-S-conjugate beta-lyase: metC.
3-Sulfino-L-alanine => 3-Sulfinylpyruvate. 3-Sulfino-L-alanine + 2-Oxoglutarate <=> 3-Sulfinylpyruvate + L-Glutamate (R02619, EC 2.6.1.1). Catalysed by aspartate aminotransferase: FIL70_18590.
L-Cysteine <=> Mercaptopyruvate. L-Cysteine + 2-Oxoglutarate <=> Mercaptopyruvate + Glutamate (R00896, EC 2.6.1.1). Catalysed by aspartate aminotransferase: FIL70_18590.
L-Cysteate <=> 3-Sulfopyruvate. L-Cysteate + 2-Oxoglutarate <=> 3-Sulfopyruvate + L-Glutamate (R02433, EC 2.6.1.1). Catalysed by aspartate aminotransferase: FIL70_18590.
L-Cystine => Thiocysteine. L-Cystine + H2O <=> Pyruvate + Ammonia + Thiocysteine (R02408, EC 4.4.1.13). Catalysed by cysteine-S-conjugate beta-lyase: metC.
O-Phospho-L-serine <=> 3-Phosphonooxypyruvate. O-Phospho-L-serine + 2-Oxoglutarate <=> 3-Phosphonooxypyruvate + L-Glutamate (R04173, EC 2.6.1.52). Catalysed by phosphoserine aminotransferase: FIL70_16600.
3-Phosphonooxypyruvate <=> 3-Phospho-D-glycerate. 3-Phospho-D-glycerate + NAD+ <=> 3-Phosphonooxypyruvate + NADH + H+ (R01513, EC 1.1.1.95). Catalysed by D-3-phosphoglycerate dehydrogenase / 2-oxoglutarate reductase: FIL70_16605.
O-Phospho-L-serine => L-Cysteine. O-Phospho-L-serine + Hydrogen sulfide <=> L-Cysteine + Orthophosphate (R07274, EC 2.5.1.47). Catalysed by cysteine synthase: FIL70_12500, FIL70_20190.
(2R)-3-Sulfolactate <=> 3-Sulfopyruvate. (2R)-3-Sulfolactate + NAD+ <=> 3-Sulfopyruvate + NADH + H+ (R07136, EC 1.1.1.37). Catalysed by malate dehydrogenase: mdh (FIL70_01375).

Modules complete in this genome
Cysteine biosynthesis, serine => cysteine (M00021)
